ecYeast9-integrated (HanhanXioyoge/ECOMAP): Transport (part 17 of 38)
Organism: Saccharomyces cerevisiae S288C
5252 reactions and 573 genes.
The model file names no subsystems; reactions are grouped by the subsystem or pathway that their identifiers have in BiGG, VMH, KEGG or MetaCyc, so a group may be only a fragment of its pathway.

1953. PS phospholipase B (1-18:0, 2-16:1), cell envelope, EC 3.1.1.5
   H2O [cell envelope] + phosphatidyl-L-serine (1-18:0, 2-16:1) [cell envelope] + 0.0196465 prot_Q08108 [cytoplasm] => H+ [cell envelope] + palmitoleate [cell envelope] + 1-acylglycerophosphoserine (18:0) [cell envelope]
   Genes: PLB3 [YOL011W]

1954. phosphatidyl-L-serine (1-18:0, 2-16:1) transport, ER membrane-cell envelope (reversible)
   phosphatidyl-L-serine (1-18:0, 2-16:1) [cell envelope] + 0.116308 prot_P40527 [cytoplasm] => phosphatidyl-L-serine (1-18:0, 2-16:1) [endoplasmic reticulum membrane]
   Genes: NEO1 [YIL048W]

1955. phosphatidyl-L-serine (1-18:0, 2-16:1) [endoplasmic reticulum membrane] SLIME rxn
   phosphatidyl-L-serine (1-18:0, 2-16:1) [endoplasmic reticulum membrane] => 0.762018 phosphatidyl-L-serine backbone [endoplasmic reticulum membrane] + 0.254413 C16:1 chain [cytoplasm] + 0.284483 C18:0 chain [cytoplasm]

1956. PI synthase (1-18:0, 2-16:1), ER membrane, EC 2.7.8.11
   CDP-diacylglycerol (1-18:0, 2-16:1) [endoplasmic reticulum membrane] + myo-inositol [endoplasmic reticulum membrane] + 15.2108 prot_P06197 [cytoplasm] => 2 H+ [endoplasmic reticulum membrane] + CMP [endoplasmic reticulum membrane] + 1-phosphatidyl-1D-myo-inositol (1-18:0, 2-16:1) [endoplasmic reticulum membrane]
   Genes: PIS1 [YPR113W]

1957. PC (1-18:1, 2-16:1) diacylglycerol (1-18:1, 2-18:1) acyltransferase, ER membrane, EC 2.3.1.158
   diglyceride (1-18:1, 2-18:1) [endoplasmic reticulum membrane] + phosphatidylcholine (1-18:1, 2-16:1) [endoplasmic reticulum membrane] + 6048.08 prot_P40345 [cytoplasm] => triglyceride (1-18:1, 2-18:1, 3-16:1) [endoplasmic reticulum membrane] + 1-acylglycerophosphocholine (18:1) [endoplasmic reticulum membrane]
   Genes: LRO1 [YNR008W]

1958. PC (1-16:0, 2-18:1) diacylglycerol (1-18:1, 2-18:1) acyltransferase, ER membrane, EC 2.3.1.158
   diglyceride (1-18:1, 2-18:1) [endoplasmic reticulum membrane] + phosphatidylcholine (1-16:0, 2-18:1) [endoplasmic reticulum membrane] + 6048.08 prot_P40345 [cytoplasm] => triglyceride (1-18:1, 2-18:1, 3-18:1) [endoplasmic reticulum membrane] + 1-acylglycerophosphocholine (16:0) [endoplasmic reticulum membrane]
   Genes: LRO1 [YNR008W]

1959. TAG (1-18:1, 2-18:1, 3-18:1) transport, ER membrane-lipid particle
   triglyceride (1-18:1, 2-18:1, 3-18:1) [endoplasmic reticulum membrane] => triglyceride (1-18:1, 2-18:1, 3-18:1) [lipid particle]

1960. TAG lipase (1-18:1, 2-18:1, 3-18:1), lipid particle, EC 3.1.1.-, 3.1.1.3
   triglyceride (1-18:1, 2-18:1, 3-18:1) [lipid particle] + H2O [lipid particle] + 2.31972 prot_P36165 [cytoplasm] => H+ [lipid particle] + oleate [lipid particle] + diglyceride (1-18:1, 2-18:1) [lipid particle]
   Genes: TGL4 [YKR089C]

1961. TAG lipase (1-18:1, 2-18:1, 3-18:1), lipid particle, EC 3.1.1.-, 3.1.1.3
   triglyceride (1-18:1, 2-18:1, 3-18:1) [lipid particle] + H2O [lipid particle] + 1.66244 prot_P40308 [cytoplasm] => H+ [lipid particle] + oleate [lipid particle] + diglyceride (1-18:1, 2-18:1) [lipid particle]
   Genes: TGL3 [YMR313C]

1962. TAG lipase (1-18:1, 2-18:1, 3-18:1), lipid particle, EC 3.1.1.-, 3.1.1.3
   triglyceride (1-18:1, 2-18:1, 3-18:1) [lipid particle] + H2O [lipid particle] + 1.91319 prot_Q12043 [cytoplasm] => H+ [lipid particle] + oleate [lipid particle] + diglyceride (1-18:1, 2-18:1) [lipid particle]
   Genes: TGL5 [YOR081C]

1963. TAG (1-18:1, 2-18:1, 3-18:1) transport, ER membrane-lipid particle (reversible)
   triglyceride (1-18:1, 2-18:1, 3-18:1) [lipid particle] => triglyceride (1-18:1, 2-18:1, 3-18:1) [endoplasmic reticulum membrane]

1964. triglyceride (1-18:1, 2-18:1, 3-18:1) [endoplasmic reticulum membrane] SLIME rxn
   triglyceride (1-18:1, 2-18:1, 3-18:1) [endoplasmic reticulum membrane] => 0.885449 triglyceride backbone [endoplasmic reticulum membrane] + 0.8474 C18:1 chain [cytoplasm]

1965. PC (1-16:1, 2-18:1) diacylglycerol (1-18:1, 2-18:1) acyltransferase, ER membrane, EC 2.3.1.158
   diglyceride (1-18:1, 2-18:1) [endoplasmic reticulum membrane] + phosphatidylcholine (1-16:1, 2-18:1) [endoplasmic reticulum membrane] + 6048.08 prot_P40345 [cytoplasm] => triglyceride (1-18:1, 2-18:1, 3-18:1) [endoplasmic reticulum membrane] + 1-acylglycerophosphocholine (16:1) [endoplasmic reticulum membrane]
   Genes: LRO1 [YNR008W]

1966. PC (1-18:0, 2-18:1) diacylglycerol (1-18:1, 2-18:1) acyltransferase, ER membrane, EC 2.3.1.158
   diglyceride (1-18:1, 2-18:1) [endoplasmic reticulum membrane] + phosphatidylcholine (1-18:0, 2-18:1) [endoplasmic reticulum membrane] + 6048.08 prot_P40345 [cytoplasm] => triglyceride (1-18:1, 2-18:1, 3-18:1) [endoplasmic reticulum membrane] + 1-acylglycerophosphocholine (18:0) [endoplasmic reticulum membrane]
   Genes: LRO1 [YNR008W]

1967. PC (1-18:1, 2-18:1) diacylglycerol (1-18:1, 2-18:1) acyltransferase, ER membrane, EC 2.3.1.158
   diglyceride (1-18:1, 2-18:1) [endoplasmic reticulum membrane] + phosphatidylcholine (1-18:1, 2-18:1) [endoplasmic reticulum membrane] + 6048.08 prot_P40345 [cytoplasm] => triglyceride (1-18:1, 2-18:1, 3-18:1) [endoplasmic reticulum membrane] + 1-acylglycerophosphocholine (18:1) [endoplasmic reticulum membrane]
   Genes: LRO1 [YNR008W]

1968. diglyceride (1-18:1, 2-18:1) transport, cytoplasm-ER membrane (reversible)
   diglyceride (1-18:1, 2-18:1) [endoplasmic reticulum membrane] => diglyceride (1-18:1, 2-18:1) [cytoplasm]

1969. diglyceride (1-18:1, 2-18:1) transport, cytoplasm-lipid particle
   diglyceride (1-18:1, 2-18:1) [cytoplasm] => diglyceride (1-18:1, 2-18:1) [lipid particle]

1970. diglyceride (1-18:1, 2-18:1) transport, nucleus-cytoplasm (reversible)
   diglyceride (1-18:1, 2-18:1) [cytoplasm] => diglyceride (1-18:1, 2-18:1) [nucleus]

1971. diglyceride (1-18:1, 2-18:1) transport, nucleus-cytoplasm
   diglyceride (1-18:1, 2-18:1) [nucleus] => diglyceride (1-18:1, 2-18:1) [cytoplasm]

1972. diglyceride (1-18:1, 2-18:1) transport, ER membrane-Golgi membrane
   diglyceride (1-18:1, 2-18:1) [endoplasmic reticulum membrane] => diglyceride (1-18:1, 2-18:1) [Golgi membrane]

1973. diglyceride (1-18:1, 2-18:1) [endoplasmic reticulum membrane] SLIME rxn
   diglyceride (1-18:1, 2-18:1) [endoplasmic reticulum membrane] => 0.620998 diglyceride backbone [endoplasmic reticulum membrane] + 0.564934 C18:1 chain [cytoplasm]

1974. phosphatidate (1-18:1, 2-18:1) transport, ER membrane-Golgi membrane (reversible)
   phosphatidate (1-18:1, 2-18:1) [Golgi membrane] => phosphatidate (1-18:1, 2-18:1) [endoplasmic reticulum membrane]

1975. phosphatidate (1-18:1, 2-18:1) transport, ER membrane-vacuolar membrane
   phosphatidate (1-18:1, 2-18:1) [endoplasmic reticulum membrane] => phosphatidate (1-18:1, 2-18:1) [vacuolar membrane]

1976. PA phosphatase (1-18:1, 2-18:1), vacuolar membrane, EC 3.1.3.4, 3.1.3.81
   H2O [vacuolar membrane] + phosphatidate (1-18:1, 2-18:1) [vacuolar membrane] + 0.0963013 prot_Q05521 [cytoplasm] => phosphate [vacuolar membrane] + diglyceride (1-18:1, 2-18:1) [vacuolar membrane] + 2 H+ [vacuolar membrane]
   Genes: DPP1 [YDR284C]

1977. phosphatidate (1-18:1, 2-18:1) transport, ER membrane-vacuolar membrane (reversible)
   phosphatidate (1-18:1, 2-18:1) [vacuolar membrane] => phosphatidate (1-18:1, 2-18:1) [endoplasmic reticulum membrane]

1978. phosphatidate (1-18:1, 2-18:1) transport, cell envelope-ER membrane (reversible)
   phosphatidate (1-18:1, 2-18:1) [endoplasmic reticulum membrane] => phosphatidate (1-18:1, 2-18:1) [cell envelope]

1979. phosphatidate (1-18:1, 2-18:1) transport, cell envelope-ER membrane
   phosphatidate (1-18:1, 2-18:1) [cell envelope] => phosphatidate (1-18:1, 2-18:1) [endoplasmic reticulum membrane]

1980. phosphatidate (1-18:1, 2-18:1) [endoplasmic reticulum membrane] SLIME rxn
   phosphatidate (1-18:1, 2-18:1) [endoplasmic reticulum membrane] => 0.700978 phosphatidate backbone [endoplasmic reticulum membrane] + 0.564934 C18:1 chain [cytoplasm]

1981. PS synthase (1-18:1, 2-18:1), ER membrane, EC 2.7.8.8
   CDP-diacylglycerol (1-18:1, 2-18:1) [endoplasmic reticulum membrane] + L-serine [endoplasmic reticulum membrane] + 0.0263291 prot_P08456 [cytoplasm] => 2 H+ [endoplasmic reticulum membrane] + CMP [endoplasmic reticulum membrane] + phosphatidyl-L-serine (1-18:1, 2-18:1) [endoplasmic reticulum membrane]
   Genes: CHO1 [YER026C]

1982. phosphatidyl-L-serine (1-18:1, 2-18:1) transport, ER membrane-mitochondrial membrane
   phosphatidyl-L-serine (1-18:1, 2-18:1) [endoplasmic reticulum membrane] => phosphatidyl-L-serine (1-18:1, 2-18:1) [mitochondrial membrane]

1983. PS decarboxylase (1-18:1, 2-18:1), mitochondrial membrane, EC 4.1.1.65
   phosphatidyl-L-serine (1-18:1, 2-18:1) [mitochondrial membrane] + 0.042875 prot_P39006 [cytoplasm] => CO2 [mitochondrial membrane] + phosphatidylethanolamine (1-18:1, 2-18:1) [mitochondrial membrane]
   Genes: PSD1 [YNL169C]

1984. phosphatidylethanolamine (1-18:1, 2-18:1) transport, mitochondrial membrane-ER membrane
   phosphatidylethanolamine (1-18:1, 2-18:1) [mitochondrial membrane] => phosphatidylethanolamine (1-18:1, 2-18:1) [endoplasmic reticulum membrane]

1985. phosphatidylethanolamine (1-18:1, 2-18:1) transport, ER membrane-lipid particle
   phosphatidylethanolamine (1-18:1, 2-18:1) [endoplasmic reticulum membrane] => phosphatidylethanolamine (1-18:1, 2-18:1) [lipid particle]

1986. phosphatidylethanolamine (1-18:1, 2-18:1) transport, mitochondrial membrane-ER membrane (reversible)
   phosphatidylethanolamine (1-18:1, 2-18:1) [endoplasmic reticulum membrane] => phosphatidylethanolamine (1-18:1, 2-18:1) [mitochondrial membrane]

1987. phosphatidylethanolamine (1-18:1, 2-18:1) transport, Golgi membrane-ER membrane (reversible)
   phosphatidylethanolamine (1-18:1, 2-18:1) [endoplasmic reticulum membrane] + 0.137339 prot_P39524 [cytoplasm] => phosphatidylethanolamine (1-18:1, 2-18:1) [Golgi membrane]
   Genes: DRS2 [YAL026C]

1988. phosphatidylethanolamine (1-18:1, 2-18:1) transport, Golgi membrane-ER membrane
   phosphatidylethanolamine (1-18:1, 2-18:1) [Golgi membrane] + 0.137339 prot_P39524 [cytoplasm] => phosphatidylethanolamine (1-18:1, 2-18:1) [endoplasmic reticulum membrane]
   Genes: DRS2 [YAL026C]

1989. phosphatidylethanolamine (1-18:1, 2-18:1) transport, vacuolar membrane-ER membrane (reversible)
   phosphatidylethanolamine (1-18:1, 2-18:1) [endoplasmic reticulum membrane] => phosphatidylethanolamine (1-18:1, 2-18:1) [vacuolar membrane]

1990. phosphatidylethanolamine (1-18:1, 2-18:1) transport, vacuolar membrane-ER membrane
   phosphatidylethanolamine (1-18:1, 2-18:1) [vacuolar membrane] => phosphatidylethanolamine (1-18:1, 2-18:1) [endoplasmic reticulum membrane]

1991. phosphatidylethanolamine (1-18:1, 2-18:1) transport, ER membrane-cell envelope
   phosphatidylethanolamine (1-18:1, 2-18:1) [endoplasmic reticulum membrane] + 0.137339 prot_P39524 [cytoplasm] => phosphatidylethanolamine (1-18:1, 2-18:1) [cell envelope]
   Genes: DRS2 [YAL026C]

1992. PE phospholipase B (1-18:1, 2-18:1), cell envelope, EC 3.1.1.5
   H2O [cell envelope] + phosphatidylethanolamine (1-18:1, 2-18:1) [cell envelope] + 0.0197454 prot_Q03674 [cytoplasm] => H+ [cell envelope] + oleate [cell envelope] + 1-acylglycerophosphoethanolamine (18:1) [cell envelope]
   Genes: PLB2 [YMR006C]

1993. LPE phospholipase B (18:1), cell envelope, EC 3.1.1.5
   H2O [cell envelope] + 1-acylglycerophosphoethanolamine (18:1) [cell envelope] + 0.0197454 prot_Q03674 [cytoplasm] => H+ [cell envelope] + oleate [cell envelope] + sn-glycero-3-phosphoethanolamine [cell envelope]
   Genes: PLB2 [YMR006C]

1994. LPE phospholipase B (18:1), cell envelope, EC 3.1.1.5
   H2O [cell envelope] + 1-acylglycerophosphoethanolamine (18:1) [cell envelope] + 0.0187541 prot_P39105 [cytoplasm] => H+ [cell envelope] + oleate [cell envelope] + sn-glycero-3-phosphoethanolamine [cell envelope]
   Genes: PLB1 [YMR008C]

1995. PE phospholipase B (1-18:1, 2-18:1), cell envelope, EC 3.1.1.5
   H2O [cell envelope] + phosphatidylethanolamine (1-18:1, 2-18:1) [cell envelope] + 0.0187541 prot_P39105 [cytoplasm] => H+ [cell envelope] + oleate [cell envelope] + 1-acylglycerophosphoethanolamine (18:1) [cell envelope]
   Genes: PLB1 [YMR008C]

1996. phosphatidylethanolamine (1-18:1, 2-18:1) transport, ER membrane-cell envelope (reversible)
   phosphatidylethanolamine (1-18:1, 2-18:1) [cell envelope] + 0.137339 prot_P39524 [cytoplasm] => phosphatidylethanolamine (1-18:1, 2-18:1) [endoplasmic reticulum membrane]
   Genes: DRS2 [YAL026C]

1997. phosphatidylethanolamine (1-18:1, 2-18:1) [endoplasmic reticulum membrane] SLIME rxn
   phosphatidylethanolamine (1-18:1, 2-18:1) [endoplasmic reticulum membrane] => 0.744046 phosphatidylethanolamine backbone [endoplasmic reticulum membrane] + 0.564934 C18:1 chain [cytoplasm]

1998. phosphatidyl-L-serine (1-18:1, 2-18:1) transport, ER membrane-mitochondrial membrane (reversible)
   phosphatidyl-L-serine (1-18:1, 2-18:1) [mitochondrial membrane] => phosphatidyl-L-serine (1-18:1, 2-18:1) [endoplasmic reticulum membrane]

1999. phosphatidyl-L-serine (1-18:1, 2-18:1) transport, ER membrane-Golgi membrane
   phosphatidyl-L-serine (1-18:1, 2-18:1) [endoplasmic reticulum membrane] + 0.116308 prot_P40527 [cytoplasm] => phosphatidyl-L-serine (1-18:1, 2-18:1) [Golgi membrane]
   Genes: NEO1 [YIL048W]

2000. PS decarboxylase (1-18:1, 2-18:1), Golgi membrane, EC 4.1.1.65
   phosphatidyl-L-serine (1-18:1, 2-18:1) [Golgi membrane] + 0.0985341 prot_P53037 [cytoplasm] => CO2 [Golgi membrane] + phosphatidylethanolamine (1-18:1, 2-18:1) [Golgi membrane]
   Genes: PSD2 [YGR170W]

2001. phosphatidyl-L-serine (1-18:1, 2-18:1) transport, ER membrane-Golgi membrane (reversible)
   phosphatidyl-L-serine (1-18:1, 2-18:1) [Golgi membrane] + 0.116308 prot_P40527 [cytoplasm] => phosphatidyl-L-serine (1-18:1, 2-18:1) [endoplasmic reticulum membrane]
   Genes: NEO1 [YIL048W]

2002. phosphatidyl-L-serine (1-18:1, 2-18:1) transport, ER membrane-Golgi membrane
   phosphatidyl-L-serine (1-18:1, 2-18:1) [endoplasmic reticulum membrane] + 0.168202 prot_Q12674 [cytoplasm] => phosphatidyl-L-serine (1-18:1, 2-18:1) [Golgi membrane]
   Genes: DNF3 [YMR162C]

2003. phosphatidyl-L-serine (1-18:1, 2-18:1) transport, ER membrane-Golgi membrane (reversible)
   phosphatidyl-L-serine (1-18:1, 2-18:1) [Golgi membrane] + 0.168202 prot_Q12674 [cytoplasm] => phosphatidyl-L-serine (1-18:1, 2-18:1) [endoplasmic reticulum membrane]
   Genes: DNF3 [YMR162C]

2004. phosphatidyl-L-serine (1-18:1, 2-18:1) transport, ER membrane-vacuolar membrane
   phosphatidyl-L-serine (1-18:1, 2-18:1) [endoplasmic reticulum membrane] => phosphatidyl-L-serine (1-18:1, 2-18:1) [vacuolar membrane]

2005. PS decarboxylase (1-18:1, 2-18:1), vacuolar membrane, EC 4.1.1.65
   phosphatidyl-L-serine (1-18:1, 2-18:1) [vacuolar membrane] + 0.0985341 prot_P53037 [cytoplasm] => CO2 [vacuolar membrane] + phosphatidylethanolamine (1-18:1, 2-18:1) [vacuolar membrane]
   Genes: PSD2 [YGR170W]

2006. phosphatidyl-L-serine (1-18:1, 2-18:1) transport, ER membrane-vacuolar membrane (reversible)
   phosphatidyl-L-serine (1-18:1, 2-18:1) [vacuolar membrane] => phosphatidyl-L-serine (1-18:1, 2-18:1) [endoplasmic reticulum membrane]

2007. phosphatidyl-L-serine (1-18:1, 2-18:1) transport, ER membrane-cell envelope
   phosphatidyl-L-serine (1-18:1, 2-18:1) [endoplasmic reticulum membrane] + 0.116308 prot_P40527 [cytoplasm] => phosphatidyl-L-serine (1-18:1, 2-18:1) [cell envelope]
   Genes: NEO1 [YIL048W]

2008. PS phospholipase B (1-18:1, 2-18:1), cell envelope, EC 3.1.1.5
   H2O [cell envelope] + phosphatidyl-L-serine (1-18:1, 2-18:1) [cell envelope] + 0.0197454 prot_Q03674 [cytoplasm] => H+ [cell envelope] + oleate [cell envelope] + 1-acylglycerophosphoserine (18:1) [cell envelope]
   Genes: PLB2 [YMR006C]

2009. LPS phospholipase B (18:1), cell envelope, EC 3.1.1.5
   H2O [cell envelope] + 1-acylglycerophosphoserine (18:1) [cell envelope] + 0.0197454 prot_Q03674 [cytoplasm] => H+ [cell envelope] + oleate [cell envelope] + sn-glycero-3-phosphoserine [cell envelope]
   Genes: PLB2 [YMR006C]

2010. LPS phospholipase B (18:1), cell envelope, EC 3.1.1.5
   H2O [cell envelope] + 1-acylglycerophosphoserine (18:1) [cell envelope] + 0.0196465 prot_Q08108 [cytoplasm] => H+ [cell envelope] + oleate [cell envelope] + sn-glycero-3-phosphoserine [cell envelope]
   Genes: PLB3 [YOL011W]

2011. PS phospholipase B (1-18:1, 2-18:1), cell envelope, EC 3.1.1.5
   H2O [cell envelope] + phosphatidyl-L-serine (1-18:1, 2-18:1) [cell envelope] + 0.0196465 prot_Q08108 [cytoplasm] => H+ [cell envelope] + oleate [cell envelope] + 1-acylglycerophosphoserine (18:1) [cell envelope]
   Genes: PLB3 [YOL011W]

2012. phosphatidyl-L-serine (1-18:1, 2-18:1) transport, ER membrane-cell envelope (reversible)
   phosphatidyl-L-serine (1-18:1, 2-18:1) [cell envelope] + 0.116308 prot_P40527 [cytoplasm] => phosphatidyl-L-serine (1-18:1, 2-18:1) [endoplasmic reticulum membrane]
   Genes: NEO1 [YIL048W]

2013. phosphatidyl-L-serine (1-18:1, 2-18:1) [endoplasmic reticulum membrane] SLIME rxn
   phosphatidyl-L-serine (1-18:1, 2-18:1) [endoplasmic reticulum membrane] => 0.788056 phosphatidyl-L-serine backbone [endoplasmic reticulum membrane] + 0.564934 C18:1 chain [cytoplasm]

2014. PI synthase (1-18:1, 2-18:1), ER membrane, EC 2.7.8.11
   CDP-diacylglycerol (1-18:1, 2-18:1) [endoplasmic reticulum membrane] + myo-inositol [endoplasmic reticulum membrane] + 15.2108 prot_P06197 [cytoplasm] => 2 H+ [endoplasmic reticulum membrane] + CMP [endoplasmic reticulum membrane] + 1-phosphatidyl-1D-myo-inositol (1-18:1, 2-18:1) [endoplasmic reticulum membrane]
   Genes: PIS1 [YPR113W]

2015. 1-phosphatidyl-1D-myo-inositol (1-18:1, 2-18:1) transport, cytoplasm-ER membrane (reversible)
   1-phosphatidyl-1D-myo-inositol (1-18:1, 2-18:1) [endoplasmic reticulum membrane] => 1-phosphatidyl-1D-myo-inositol (1-18:1, 2-18:1) [cytoplasm]

2016. 1-phosphatidyl-1D-myo-inositol (1-18:1, 2-18:1) transport, cytoplasm-ER membrane
   1-phosphatidyl-1D-myo-inositol (1-18:1, 2-18:1) [cytoplasm] => 1-phosphatidyl-1D-myo-inositol (1-18:1, 2-18:1) [endoplasmic reticulum membrane]

2017. 1-phosphatidyl-1D-myo-inositol (1-18:1, 2-18:1) transport, ER membrane-Golgi membrane
   1-phosphatidyl-1D-myo-inositol (1-18:1, 2-18:1) [endoplasmic reticulum membrane] => 1-phosphatidyl-1D-myo-inositol (1-18:1, 2-18:1) [Golgi membrane]

2018. phosphatidylinositol 4-kinase (1-18:1, 2-18:1), Golgi membrane, EC 2.7.1.67
   H+ [Golgi membrane] + ATP [Golgi membrane] + 1-phosphatidyl-1D-myo-inositol (1-18:1, 2-18:1) [Golgi membrane] + 2.20728 prot_Q06389 [cytoplasm] + 12.026 prot_P39104 [cytoplasm] => ADP [Golgi membrane] + 1-phosphatidyl-1D-myo-inositol 4-phosphate (1-18:1, 2-18:1) [Golgi membrane]
   Genes: FRQ1 [YDR373W] and PIK1 [YNL267W]

2019. PI 4-P phosphatase (1-18:1, 2-18:1), Golgi membrane, EC 3.1.3.-
   H2O [Golgi membrane] + 1-phosphatidyl-1D-myo-inositol 4-phosphate (1-18:1, 2-18:1) [Golgi membrane] + 0.0237178 prot_P32368 [cytoplasm] => phosphate [Golgi membrane] + 2 H+ [Golgi membrane] + 1-phosphatidyl-1D-myo-inositol (1-18:1, 2-18:1) [Golgi membrane]
   Genes: SAC1 [YKL212W]

2020. IPC synthase (PI (1-18:1, 2-18:1) ceramide-4 (C24)), EC 2.-.-.-
   ceramide-4 (C24) [Golgi] + 1-phosphatidyl-1D-myo-inositol (1-18:1, 2-18:1) [Golgi membrane] + 1.58293 prot_Q06346 [cytoplasm] + 2.80715 prot_P36107 [cytoplasm] => inositol-P-ceramide D (C24) [Golgi] + diglyceride (1-18:1, 2-18:1) [Golgi membrane]
   Genes: KEI1 [YDR367W] and AUR1 [YKL004W]

2021. IPC synthase (PI (1-18:1, 2-18:1) ceramide-4 (C26)), EC 2.-.-.-
   ceramide-4 (C26) [Golgi] + 1-phosphatidyl-1D-myo-inositol (1-18:1, 2-18:1) [Golgi membrane] + 1.58946 prot_Q06346 [cytoplasm] + 2.81873 prot_P36107 [cytoplasm] => inositol-P-ceramide D (C26) [Golgi] + diglyceride (1-18:1, 2-18:1) [Golgi membrane]
   Genes: KEI1 [YDR367W] and AUR1 [YKL004W]

2022. 1-phosphatidyl-1D-myo-inositol (1-18:1, 2-18:1) transport, ER membrane-Golgi membrane (reversible)
   1-phosphatidyl-1D-myo-inositol (1-18:1, 2-18:1) [Golgi membrane] => 1-phosphatidyl-1D-myo-inositol (1-18:1, 2-18:1) [endoplasmic reticulum membrane]

2023. 1-phosphatidyl-1D-myo-inositol (1-18:1, 2-18:1) transport, ER membrane-vacuolar membrane
   1-phosphatidyl-1D-myo-inositol (1-18:1, 2-18:1) [endoplasmic reticulum membrane] => 1-phosphatidyl-1D-myo-inositol (1-18:1, 2-18:1) [vacuolar membrane]

2024. phosphatidylinositol 4-kinase (1-18:1, 2-18:1), vacuolar membrane, EC 2.7.1.67
   H+ [vacuolar membrane] + ATP [vacuolar membrane] + 1-phosphatidyl-1D-myo-inositol (1-18:1, 2-18:1) [vacuolar membrane] + 7.04142 prot_P42951 [cytoplasm] => ADP [vacuolar membrane] + 1-phosphatidyl-1D-myo-inositol 4-phosphate (1-18:1, 2-18:1) [vacuolar membrane]
   Genes: LSB6 [YJL100W]

2025. phosphatidylinositol 3-kinase (1-18:1, 2-18:1), vacuolar membrane, EC 2.7.1.137, 2.7.11.1
   H+ [vacuolar membrane] + ATP [vacuolar membrane] + 1-phosphatidyl-1D-myo-inositol (1-18:1, 2-18:1) [vacuolar membrane] + 288840 prot_P22219 [cytoplasm] + 175210 prot_P22543 [cytoplasm] => ADP [vacuolar membrane] + 1-phosphatidyl-1D-myo-inositol 3-phosphate (1-18:1, 2-18:1) [vacuolar membrane]
   Genes: VPS15 [YBR097W] and VPS34 [YLR240W]

2026. PI 3-P 5-kinase (1-18:1, 2-18:1), vacuolar membrane, EC 2.7.1.150
   H+ [vacuolar membrane] + ATP [vacuolar membrane] + 1-phosphatidyl-1D-myo-inositol 3-phosphate (1-18:1, 2-18:1) [vacuolar membrane] + 0.308214 prot_P34756 [cytoplasm] => ADP [vacuolar membrane] + 1-phosphatidyl-1D-myo-inositol 3,5-bisphosphate (1-18:1, 2-18:1) [vacuolar membrane]
   Genes: FAB1 [YFR019W]

2027. 1-phosphatidyl-1D-myo-inositol 3,5-bisphosphate (1-18:1, 2-18:1) transport, vacuolar membrane-cytoplasm
   1-phosphatidyl-1D-myo-inositol 3,5-bisphosphate (1-18:1, 2-18:1) [vacuolar membrane] => 1-phosphatidyl-1D-myo-inositol 3,5-bisphosphate (1-18:1, 2-18:1) [cytoplasm]

2028. 1-phosphatidyl-1D-myo-inositol 3,5-bisphosphate (1-18:1, 2-18:1) transport, vacuolar membrane-cytoplasm (reversible)
   1-phosphatidyl-1D-myo-inositol 3,5-bisphosphate (1-18:1, 2-18:1) [cytoplasm] => 1-phosphatidyl-1D-myo-inositol 3,5-bisphosphate (1-18:1, 2-18:1) [vacuolar membrane]

2029. 1-phosphatidyl-1D-myo-inositol 3,5-bisphosphate (1-18:1, 2-18:1) transport, vacuolar membrane-cell envelope
   1-phosphatidyl-1D-myo-inositol 3,5-bisphosphate (1-18:1, 2-18:1) [vacuolar membrane] => 1-phosphatidyl-1D-myo-inositol 3,5-bisphosphate (1-18:1, 2-18:1) [cell envelope]

2030. PI 3,5-P2 phosphatase (1-18:1, 2-18:1), cell envelope, EC 3.1.3.-, 3.1.3.36
   H2O [cell envelope] + 1-phosphatidyl-1D-myo-inositol 3,5-bisphosphate (1-18:1, 2-18:1) [cell envelope] + 3.36694 prot_P50942 [cytoplasm] => 2 H+ [cell envelope] + phosphate [cell envelope] + 1-phosphatidyl-1D-myo-inositol 3-phosphate (1-18:1, 2-18:1) [cell envelope]
   Genes: INP52 [YNL106C]

2031. PI 3-P phosphatase (1-18:1, 2-18:1), cell envelope, EC 3.1.3.-, 3.1.3.36
   H2O [cell envelope] + 1-phosphatidyl-1D-myo-inositol 3-phosphate (1-18:1, 2-18:1) [cell envelope] + 3.36694 prot_P50942 [cytoplasm] => 2 H+ [cell envelope] + 1-phosphatidyl-1D-myo-inositol (1-18:1, 2-18:1) [cell envelope] + phosphate [cell envelope]
   Genes: INP52 [YNL106C]

2032. phosphatidylinositol 4-kinase (1-18:1, 2-18:1), cell envelope, EC 2.7.1.67
   H+ [cell envelope] + ATP [cell envelope] + 1-phosphatidyl-1D-myo-inositol (1-18:1, 2-18:1) [cell envelope] + 7.04142 prot_P42951 [cytoplasm] => ADP [cell envelope] + 1-phosphatidyl-1D-myo-inositol 4-phosphate (1-18:1, 2-18:1) [cell envelope]
   Genes: LSB6 [YJL100W]

2033. PI 4-P 5-kinase (1-18:1, 2-18:1), cell envelope, EC 2.7.1.68
   H+ [cell envelope] + ATP [cell envelope] + 1-phosphatidyl-1D-myo-inositol 4-phosphate (1-18:1, 2-18:1) [cell envelope] + 13.8672 prot_P38994 [cytoplasm] => ADP [cell envelope] + 1-phosphatidyl-1D-myo-inositol 4,5-bisphosphate (1-18:1, 2-18:1) [cell envelope]
   Genes: MSS4 [YDR208W]

2034. PI 4,5-P2 phosphatase (1-18:1, 2-18:1), cell envelope, EC 3.1.3.-, 3.1.3.36
   1-phosphatidyl-1D-myo-inositol 4,5-bisphosphate (1-18:1, 2-18:1) [cell envelope] + H2O [cell envelope] + 2.73813 prot_P40559 [cytoplasm] => 2 H+ [cell envelope] + 1-phosphatidyl-1D-myo-inositol 4-phosphate (1-18:1, 2-18:1) [cell envelope] + phosphate [cell envelope]
   Genes: INP51 [YIL002C]

2035. PI 4-P phosphatase (1-18:1, 2-18:1), cell envelope, EC 3.1.3.-, 3.1.3.36
   1-phosphatidyl-1D-myo-inositol 4-phosphate (1-18:1, 2-18:1) [cell envelope] + H2O [cell envelope] + 3.36694 prot_P50942 [cytoplasm] => 2 H+ [cell envelope] + 1-phosphatidyl-1D-myo-inositol (1-18:1, 2-18:1) [cell envelope] + phosphate [cell envelope]
   Genes: INP52 [YNL106C]

2036. phosphatidylinositol 4-kinase (1-18:1, 2-18:1), cell envelope, EC 2.7.1.67
   H+ [cell envelope] + ATP [cell envelope] + 1-phosphatidyl-1D-myo-inositol (1-18:1, 2-18:1) [cell envelope] + 21.521 prot_P37297 [cytoplasm] => ADP [cell envelope] + 1-phosphatidyl-1D-myo-inositol 4-phosphate (1-18:1, 2-18:1) [cell envelope]
   Genes: STT4 [YLR305C]

2037. PI 4-P phosphatase (1-18:1, 2-18:1), cell envelope, EC 3.1.3.-, 3.1.3.36
   1-phosphatidyl-1D-myo-inositol 4-phosphate (1-18:1, 2-18:1) [cell envelope] + H2O [cell envelope] + 3.14588 prot_Q12271 [cytoplasm] => 2 H+ [cell envelope] + 1-phosphatidyl-1D-myo-inositol (1-18:1, 2-18:1) [cell envelope] + phosphate [cell envelope]
   Genes: INP53 [YOR109W]

2038. PI phospholipase B (1-18:1, 2-18:1), cell envelope, EC 3.1.1.5
   1-phosphatidyl-1D-myo-inositol (1-18:1, 2-18:1) [cell envelope] + H2O [cell envelope] + 0.0196465 prot_Q08108 [cytoplasm] => H+ [cell envelope] + oleate [cell envelope] + 1-acylglycerophosphoinositol (18:1) [cell envelope]
   Genes: PLB3 [YOL011W]

2039. LPI phospholipase B (18:1), cell envelope, EC 3.1.1.5
   H2O [cell envelope] + 1-acylglycerophosphoinositol (18:1) [cell envelope] + 0.0196465 prot_Q08108 [cytoplasm] => 2 H+ [cell envelope] + oleate [cell envelope] + 1-(sn-glycero-3-phospho)-1D-myo-inositol [cell envelope]
   Genes: PLB3 [YOL011W]

2040. 1-phosphatidyl-1D-myo-inositol (1-18:1, 2-18:1) transport, ER membrane-cell envelope (reversible)
   1-phosphatidyl-1D-myo-inositol (1-18:1, 2-18:1) [cell envelope] => 1-phosphatidyl-1D-myo-inositol (1-18:1, 2-18:1) [endoplasmic reticulum membrane]

2041. 1-phosphatidyl-1D-myo-inositol (1-18:1, 2-18:1) transport, ER membrane-cell envelope
   1-phosphatidyl-1D-myo-inositol (1-18:1, 2-18:1) [endoplasmic reticulum membrane] => 1-phosphatidyl-1D-myo-inositol (1-18:1, 2-18:1) [cell envelope]

2042. 1-phosphatidyl-1D-myo-inositol (1-18:1, 2-18:1) transport, ER membrane-nucleus
   1-phosphatidyl-1D-myo-inositol (1-18:1, 2-18:1) [endoplasmic reticulum membrane] => 1-phosphatidyl-1D-myo-inositol (1-18:1, 2-18:1) [nucleus]

2043. phosphatidylinositol 4-kinase (1-18:1, 2-18:1), nucleus, EC 2.7.1.67
   ATP [nucleus] + H+ [nucleus] + 1-phosphatidyl-1D-myo-inositol (1-18:1, 2-18:1) [nucleus] + 12.026 prot_P39104 [cytoplasm] => ADP [nucleus] + 1-phosphatidyl-1D-myo-inositol 4-phosphate (1-18:1, 2-18:1) [nucleus]
   Genes: PIK1 [YNL267W]

2044. PI 4-P 5-kinase (1-18:1, 2-18:1), nucleus, EC 2.7.1.68
   ATP [nucleus] + H+ [nucleus] + 1-phosphatidyl-1D-myo-inositol 4-phosphate (1-18:1, 2-18:1) [nucleus] + 13.8672 prot_P38994 [cytoplasm] => ADP [nucleus] + 1-phosphatidyl-1D-myo-inositol 4,5-bisphosphate (1-18:1, 2-18:1) [nucleus]
   Genes: MSS4 [YDR208W]

2045. PI 4,5-P2 phospholipase C (1-18:1, 2-18:1), nucleus, EC 3.1.4.11
   H2O [nucleus] + 1-phosphatidyl-1D-myo-inositol 4,5-bisphosphate (1-18:1, 2-18:1) [nucleus] + 0.0321987 prot_P32383 [cytoplasm] => 1D-myo-inositol 1,4,5-trisphosphate [nucleus] + 6 H+ [nucleus] + diglyceride (1-18:1, 2-18:1) [nucleus]
   Genes: PLC1 [YPL268W]

2046. 1-phosphatidyl-1D-myo-inositol 4,5-bisphosphate (1-18:1, 2-18:1) transport, nucleus-cytoplasm
   1-phosphatidyl-1D-myo-inositol 4,5-bisphosphate (1-18:1, 2-18:1) [nucleus] => 1-phosphatidyl-1D-myo-inositol 4,5-bisphosphate (1-18:1, 2-18:1) [cytoplasm]

2047. 1-phosphatidyl-1D-myo-inositol 4,5-bisphosphate (1-18:1, 2-18:1) transport, cell envelope-cytoplasm (reversible)
   1-phosphatidyl-1D-myo-inositol 4,5-bisphosphate (1-18:1, 2-18:1) [cytoplasm] => 1-phosphatidyl-1D-myo-inositol 4,5-bisphosphate (1-18:1, 2-18:1) [cell envelope]

2048. PI 4,5-P2 phosphatase (1-18:1, 2-18:1), cell envelope, EC 3.1.3.-, 3.1.3.36
   1-phosphatidyl-1D-myo-inositol 4,5-bisphosphate (1-18:1, 2-18:1) [cell envelope] + H2O [cell envelope] + 3.36694 prot_P50942 [cytoplasm] => 2 H+ [cell envelope] + 1-phosphatidyl-1D-myo-inositol 4-phosphate (1-18:1, 2-18:1) [cell envelope] + phosphate [cell envelope]
   Genes: INP52 [YNL106C]

2049. 1-phosphatidyl-1D-myo-inositol 4-phosphate (1-18:1, 2-18:1) transport, cell envelope-cytoplasm
   1-phosphatidyl-1D-myo-inositol 4-phosphate (1-18:1, 2-18:1) [cell envelope] => 1-phosphatidyl-1D-myo-inositol 4-phosphate (1-18:1, 2-18:1) [cytoplasm]

2050. 1-phosphatidyl-1D-myo-inositol 4-phosphate (1-18:1, 2-18:1) transport, cell envelope-cytoplasm (reversible)
   1-phosphatidyl-1D-myo-inositol 4-phosphate (1-18:1, 2-18:1) [cytoplasm] => 1-phosphatidyl-1D-myo-inositol 4-phosphate (1-18:1, 2-18:1) [cell envelope]

2051. 1-phosphatidyl-1D-myo-inositol 4-phosphate (1-18:1, 2-18:1) transport, cell envelope-ER membrane
   1-phosphatidyl-1D-myo-inositol 4-phosphate (1-18:1, 2-18:1) [cell envelope] => 1-phosphatidyl-1D-myo-inositol 4-phosphate (1-18:1, 2-18:1) [endoplasmic reticulum membrane]

2052. PI 4-P phosphatase (1-18:1, 2-18:1), ER membrane, EC 3.1.3.-
   H2O [endoplasmic reticulum membrane] + 1-phosphatidyl-1D-myo-inositol 4-phosphate (1-18:1, 2-18:1) [endoplasmic reticulum membrane] + 0.0237178 prot_P32368 [cytoplasm] => 2 H+ [endoplasmic reticulum membrane] + phosphate [endoplasmic reticulum membrane] + 1-phosphatidyl-1D-myo-inositol (1-18:1, 2-18:1) [endoplasmic reticulum membrane]
   Genes: SAC1 [YKL212W]

2053. 1-phosphatidyl-1D-myo-inositol 4-phosphate (1-18:1, 2-18:1) transport, cell envelope-ER membrane (reversible)
   1-phosphatidyl-1D-myo-inositol 4-phosphate (1-18:1, 2-18:1) [endoplasmic reticulum membrane] => 1-phosphatidyl-1D-myo-inositol 4-phosphate (1-18:1, 2-18:1) [cell envelope]

2054. PI 4,5-P2 phosphatase (1-18:1, 2-18:1), cell envelope, EC 3.1.3.-, 3.1.3.36
   1-phosphatidyl-1D-myo-inositol 4,5-bisphosphate (1-18:1, 2-18:1) [cell envelope] + H2O [cell envelope] + 3.14588 prot_Q12271 [cytoplasm] => 2 H+ [cell envelope] + 1-phosphatidyl-1D-myo-inositol 4-phosphate (1-18:1, 2-18:1) [cell envelope] + phosphate [cell envelope]
   Genes: INP53 [YOR109W]

2055. 1-phosphatidyl-1D-myo-inositol 4,5-bisphosphate (1-18:1, 2-18:1) transport, cell envelope-cytoplasm
   1-phosphatidyl-1D-myo-inositol 4,5-bisphosphate (1-18:1, 2-18:1) [cell envelope] => 1-phosphatidyl-1D-myo-inositol 4,5-bisphosphate (1-18:1, 2-18:1) [cytoplasm]

2056. 1-phosphatidyl-1D-myo-inositol 4,5-bisphosphate (1-18:1, 2-18:1) transport, nucleus-cytoplasm (reversible)
   1-phosphatidyl-1D-myo-inositol 4,5-bisphosphate (1-18:1, 2-18:1) [cytoplasm] => 1-phosphatidyl-1D-myo-inositol 4,5-bisphosphate (1-18:1, 2-18:1) [nucleus]

2057. 1-phosphatidyl-1D-myo-inositol 4,5-bisphosphate (1-18:1, 2-18:1) transport, cell envelope-ER membrane
   1-phosphatidyl-1D-myo-inositol 4,5-bisphosphate (1-18:1, 2-18:1) [cell envelope] => 1-phosphatidyl-1D-myo-inositol 4,5-bisphosphate (1-18:1, 2-18:1) [endoplasmic reticulum membrane]

2058. PI 4,5-P2 phosphatase (1-18:1, 2-18:1), ER membrane, EC 3.1.3.36
   H2O [endoplasmic reticulum membrane] + 1-phosphatidyl-1D-myo-inositol 4,5-bisphosphate (1-18:1, 2-18:1) [endoplasmic reticulum membrane] + 1.10604 prot_Q08227 [cytoplasm] => 2 H+ [endoplasmic reticulum membrane] + phosphate [endoplasmic reticulum membrane] + 1-phosphatidyl-1D-myo-inositol 4-phosphate (1-18:1, 2-18:1) [endoplasmic reticulum membrane]
   Genes: INP54 [YOL065C]

2059. 1-phosphatidyl-1D-myo-inositol 4,5-bisphosphate (1-18:1, 2-18:1) transport, cell envelope-ER membrane (reversible)
   1-phosphatidyl-1D-myo-inositol 4,5-bisphosphate (1-18:1, 2-18:1) [endoplasmic reticulum membrane] => 1-phosphatidyl-1D-myo-inositol 4,5-bisphosphate (1-18:1, 2-18:1) [cell envelope]

2060. 1-phosphatidyl-1D-myo-inositol (1-18:1, 2-18:1) transport, ER membrane-nucleus (reversible)
   1-phosphatidyl-1D-myo-inositol (1-18:1, 2-18:1) [nucleus] => 1-phosphatidyl-1D-myo-inositol (1-18:1, 2-18:1) [endoplasmic reticulum membrane]

2061. PI 3-P phosphatase (1-18:1, 2-18:1), cell envelope, EC 3.1.3.-, 3.1.3.36
   H2O [cell envelope] + 1-phosphatidyl-1D-myo-inositol 3-phosphate (1-18:1, 2-18:1) [cell envelope] + 3.14588 prot_Q12271 [cytoplasm] => 2 H+ [cell envelope] + 1-phosphatidyl-1D-myo-inositol (1-18:1, 2-18:1) [cell envelope] + phosphate [cell envelope]
   Genes: INP53 [YOR109W]

2062. PI 3,5-P2 phosphatase (1-18:1, 2-18:1), cell envelope, EC 3.1.3.-, 3.1.3.36
   H2O [cell envelope] + 1-phosphatidyl-1D-myo-inositol 3,5-bisphosphate (1-18:1, 2-18:1) [cell envelope] + 3.14588 prot_Q12271 [cytoplasm] => 2 H+ [cell envelope] + phosphate [cell envelope] + 1-phosphatidyl-1D-myo-inositol 3-phosphate (1-18:1, 2-18:1) [cell envelope]
   Genes: INP53 [YOR109W]

2063. 1-phosphatidyl-1D-myo-inositol 3,5-bisphosphate (1-18:1, 2-18:1) transport, vacuolar membrane-cell envelope (reversible)
   1-phosphatidyl-1D-myo-inositol 3,5-bisphosphate (1-18:1, 2-18:1) [cell envelope] => 1-phosphatidyl-1D-myo-inositol 3,5-bisphosphate (1-18:1, 2-18:1) [vacuolar membrane]

2064. 1-phosphatidyl-1D-myo-inositol 3-phosphate (1-18:1, 2-18:1) transport, vacuolar membrane-ER membrane
   1-phosphatidyl-1D-myo-inositol 3-phosphate (1-18:1, 2-18:1) [vacuolar membrane] => 1-phosphatidyl-1D-myo-inositol 3-phosphate (1-18:1, 2-18:1) [endoplasmic reticulum membrane]

2065. PI 3-P phosphatase (1-18:1, 2-18:1), ER membrane, EC 3.1.3.-
   H2O [endoplasmic reticulum membrane] + 1-phosphatidyl-1D-myo-inositol 3-phosphate (1-18:1, 2-18:1) [endoplasmic reticulum membrane] + 8.07987 prot_P32368 [cytoplasm] => 2 H+ [endoplasmic reticulum membrane] + phosphate [endoplasmic reticulum membrane] + 1-phosphatidyl-1D-myo-inositol (1-18:1, 2-18:1) [endoplasmic reticulum membrane]
   Genes: SAC1 [YKL212W]

2066. 1-phosphatidyl-1D-myo-inositol 3-phosphate (1-18:1, 2-18:1) transport, vacuolar membrane-ER membrane (reversible)
   1-phosphatidyl-1D-myo-inositol 3-phosphate (1-18:1, 2-18:1) [endoplasmic reticulum membrane] => 1-phosphatidyl-1D-myo-inositol 3-phosphate (1-18:1, 2-18:1) [vacuolar membrane]

2067. 1-phosphatidyl-1D-myo-inositol 3-phosphate (1-18:1, 2-18:1) transport, vacuolar membrane-Golgi membrane
   1-phosphatidyl-1D-myo-inositol 3-phosphate (1-18:1, 2-18:1) [vacuolar membrane] => 1-phosphatidyl-1D-myo-inositol 3-phosphate (1-18:1, 2-18:1) [Golgi membrane]

2068. PI 3-P phosphatase (1-18:1, 2-18:1), Golgi membrane, EC 3.1.3.-
   H2O [Golgi membrane] + 1-phosphatidyl-1D-myo-inositol 3-phosphate (1-18:1, 2-18:1) [Golgi membrane] + 8.07987 prot_P32368 [cytoplasm] => phosphate [Golgi membrane] + 2 H+ [Golgi membrane] + 1-phosphatidyl-1D-myo-inositol (1-18:1, 2-18:1) [Golgi membrane]
   Genes: SAC1 [YKL212W]

2069. 1-phosphatidyl-1D-myo-inositol 3-phosphate (1-18:1, 2-18:1) transport, vacuolar membrane-Golgi membrane (reversible)
   1-phosphatidyl-1D-myo-inositol 3-phosphate (1-18:1, 2-18:1) [Golgi membrane] => 1-phosphatidyl-1D-myo-inositol 3-phosphate (1-18:1, 2-18:1) [vacuolar membrane]

2070. 1-phosphatidyl-1D-myo-inositol (1-18:1, 2-18:1) transport, ER membrane-vacuolar membrane (reversible)
   1-phosphatidyl-1D-myo-inositol (1-18:1, 2-18:1) [vacuolar membrane] => 1-phosphatidyl-1D-myo-inositol (1-18:1, 2-18:1) [endoplasmic reticulum membrane]

2071. 1-acyl-sn-glycerol-3-phosphate acyltransferase (1-18:1, 2-18:1), ER membrane, EC 2.3.1.23, 2.3.1.51
   oleoyl-CoA [endoplasmic reticulum membrane] + 1-acyl-sn-glycerol 3-phosphate (18:1) [endoplasmic reticulum membrane] + 0.594469 prot_Q08548 [cytoplasm] => CoA [endoplasmic reticulum membrane] + phosphatidate (1-18:1, 2-18:1) [endoplasmic reticulum membrane]
   Genes: ALE1 [YOR175C]

2072. oleoyl-CoA transport, cytoplasm-ER membrane (reversible)
   oleoyl-CoA [endoplasmic reticulum membrane] => oleoyl-CoA [cytoplasm]

2073. oleoyl-CoA transport, cytoplasm-ER membrane
   oleoyl-CoA [cytoplasm] => oleoyl-CoA [endoplasmic reticulum membrane]

2074. oleoyl-CoA transport, cytoplasm-lipid particle
   oleoyl-CoA [cytoplasm] => oleoyl-CoA [lipid particle]

2075. glycerol-3-phosphate acyltransferase (18:1), lipid particle, EC 2.3.1.15, 2.3.1.42
   glycerol 3-phosphate [lipid particle] + 2 H+ [endoplasmic reticulum membrane] + oleoyl-CoA [lipid particle] + 253.102 prot_P36148 [cytoplasm] => CoA [lipid particle] + 1-acyl-sn-glycerol 3-phosphate (18:1) [lipid particle]
   Genes: GPT2 [YKR067W]

2076. 1-acyl-sn-glycerol-3-phosphate acyltransferase (1-18:1, 2-18:1), lipid particle, EC 2.3.1.51, 3.1.1.3
   oleoyl-CoA [lipid particle] + 1-acyl-sn-glycerol 3-phosphate (18:1) [lipid particle] + 0.765289 prot_P33333 [cytoplasm] => CoA [lipid particle] + phosphatidate (1-18:1, 2-18:1) [lipid particle]
   Genes: SLC1 [YDL052C]

2077. 1-acyl-sn-glycerol-3-phosphate acyltransferase (1-18:1, 2-18:1), lipid particle, EC 2.3.1.51, 3.1.1.3
   oleoyl-CoA [lipid particle] + 1-acyl-sn-glycerol 3-phosphate (18:1) [lipid particle] + 2.31972 prot_P36165 [cytoplasm] => CoA [lipid particle] + phosphatidate (1-18:1, 2-18:1) [lipid particle]
   Genes: TGL4 [YKR089C]